One subsystem of AGORA2 Escherichia coli KTE54, a genome-scale metabolic model of Escherichia coli KTE54, version 2.01: 21 reactions and 42 genes.

1. 2-Hydroxy-3-oxoadipate glyoxylate-lyase (carboxylating)
   2-Hydroxy-3-oxoadipate + CO2 <-> 2-Oxoglutarate + glyoxylate + H+  (cytosol)
   Genes: A1SG_RS04890

2. glyoxalate carboligase, EC 4.1.1.47
   2 glyoxylate + H+ -> 2-Hydroxy-3-oxopropanoate + CO2  (cytosol)
   Genes: A1SG_RS13080 or WP_001309310.1
   MetaNetX MNXR2736

3. hydroxypyruvate isomerase, EC 5.3.1.22
   3-hydroxypyruvate <-> 2-Hydroxy-3-oxopropanoate  (cytosol)
   Genes: A1SG_RS13075 or WP_000943556.1
   MetaNetX MNXR3014

4. tartronate semialdehyde reductase irreversible
   2-Hydroxy-3-oxopropanoate + H+ + NADH -> D-glycerate + NAD+  (cytosol)
   Genes: (WP_000765839.1 or WP_001377077.1 or A1SG_RS13070 or A1SG_RS00685) or (A1SG_RS13070 or A1SG_RS00685 or WP_000765839.1 or WP_001377077.1)

5. Glycerate Kinase, EC 2.7.1.165, 2.7.1.31
   ATP + D-glycerate -> D-Glycerate 2-phosphate + ADP + H+  (cytosol)
   Genes: WP_001302086.1 or A1SG_RS08005 or A1SG_RS04240
   KEGG R08572; MetaNetX MNXR100329

6. tartronate semialdehyde reductase, NADP, EC 1.1.1.60
   2-Hydroxy-3-oxopropanoate + H+ + NADPH <-> D-glycerate + NADP+  (cytosol)
   Genes: (A1SG_RS13070 or A1SG_RS00685 or WP_000765839.1 or WP_001377077.1) or (WP_000765839.1 or WP_001377077.1 or A1SG_RS00685 or A1SG_RS13070)
   MetaNetX MNXR6034

7. Glyoxylate Oxidase
   glyoxylate + H2O + NAD+ -> 2 H+ + NADH + oxalate(2-)  (cytosol)
   Genes: WP_001309845.1 or WP_001075682.1 or WP_000115926.1 or WP_000153502.1
   MetaNetX MNXR100304

8. Glyoxylate synthase, reversible, EC 2.3.3.9
   CoA + H+ + L-malate <-> Acetyl-CoA + glyoxylate + H2O  (cytosol)
   Genes: 1182661.3.4247_45.peg or 1182661.3.860_44.peg
   MetaNetX MNXR3388

9. Formate Dehydrogenase, EC 1.2.1.2
   Formate + NAD+ -> CO2 + NADH  (cytosol)
   Genes: A1SG_RS08700 or (A1SG_RS08710 or A1SG_RS08715) or A1SG_RS08705 or A1SG_RS08570 or (A1SG_RS18070 or A1SG_RS18075) or A1SG_RS18085 or A1SG_RS18080 or A1SG_RS18065
   Rhea 15988; KEGG R00519; MetaNetX MNXR99475

10. Glycolaldehyde Dehydrogenase, EC 1.2.1.21
   glycolaldehyde + H2O + NAD+ -> glycolate + 2 H+ + NADH  (cytosol)
   Genes: A1SG_RS09005
   Rhea 20004; KEGG R01333; MetaNetX MNXR100060

11. Glycolate oxidase, EC 1.1.3.15
   glycolate + O2 -> glyoxylate + Hydrogen peroxide  (cytosol)
   Genes: A1SG_RS01405 and unknown gene
   Rhea 25314; KEGG R00475; MetaNetX MNXR100338

12. Glycolate oxidase, EC 1.1.3.15
   glycolate + Ubiquinone-8 -> glyoxylate + Ubiquinol-8  (cytosol)
   Genes: A1SG_RS01410 and A1SG_RS01415 and A1SG_RS01405
   MetaNetX MNXR55600

13. Glycolate oxidase, EC 1.1.3.15
   glycolate + Menaquinone 8 -> glyoxylate + Menaquinol 8  (cytosol)
   Genes: A1SG_RS01405 and A1SG_RS01415 and A1SG_RS01410
   MetaNetX MNXR69173

14. Glycolate oxidase, EC 1.1.3.15
   2-Demethylmenaquinone 8 + glycolate -> 2-Demethylmenaquinol 8 + glyoxylate  (cytosol)
   Genes: A1SG_RS01410 and A1SG_RS01415 and A1SG_RS01405
   MetaNetX MNXR69174

15. Glycoaldehyde:CO2 ligase, EC 4.1.1.40
   CO2 + glycolaldehyde -> H+ + 3-hydroxypyruvate  (cytosol)
   Genes: WP_000843779.1 or A1SG_RS08535
   MetaNetX MNXR3013

16. lacaldehyde reductase (S-propane-1,2-diol forming), EC 1.1.1.77
   H+ + (S)-lactaldehyde + NADH <-> (S)-propane-1,2-diol + NAD+  (cytosol)
   Genes: (WP_000013588.1 or A1SG_RS02495) or (A1SG_RS02495 or WP_000013588.1)
   Rhea 15936; KEGG R02258; MetaNetX MNXR95714

17. Phosphoglycolate Phosphatase, EC 3.1.3.18
   2-phosphonatoglycolate(3-) + H2O -> glycolate + phosphate  (cytosol)
   Genes: WP_001031720.1 or A1SG_RS20865
   MetaNetX MNXR4193

18. (R,R)-tartrate carboxy-lyase (D-glycerate-forming), irreversible
   H+ + L-tartrate -> CO2 + D-glycerate  (cytosol)
   Genes: A1SG_RS07200 and A1SG_RS07200

19. L(+)-tartrate dehydratase, EC 4.2.1.32
   L-tartrate -> H2O + Oxaloacetate  (cytosol)
   Genes: A1SG_RS00980 or A1SG_RS00985
   MetaNetX MNXR8544

20. tartrate dehydrogenase, EC 1.1.1.93
   NAD+ + L-tartrate <-> H+ + NADH + Oxaloglycolate  (cytosol)
   Genes: (A1SG_RS07200 and A1SG_RS07200) or (WP_000978516.1 or A1SG_RS07200)
   MetaNetX MNXR93883

21. meso-Tartaric acid:NAD+ oxidoreductase, EC 1.1.1.93
   NAD+ + meso-Tartrate <-> H+ + NADH + Oxaloglycolate  (cytosol)
   Genes: (A1SG_RS07200 and A1SG_RS07200) or (WP_000978516.1 or A1SG_RS07200)
   MetaNetX MNXR7120

Subsystem: Glyoxylate and dicarboxylate metabolism